One subsystem of Path2Models BMID000000140355, a genome-scale metabolic model of Escherichia coli (strain SMS-3-5 / SECEC): 37 reactions and 96 genes.
The model assigns no subsystems; reactions are grouped by the KEGG pathway of their KEGG reaction, so a group may be only a fragment of its pathway. Arrows are two-way because the pipeline did not curate directions.

- H2O + cis-aconitate(3-) <-> isocitrate(3-) in the intracellular. isocitrate hydro-lyase (cis-aconitate-forming) (EC 4.2.1.3), encoded by EcSMS35_0128 or EcSMS35_0794 or EcSMS35_1853.
- isocitrate(3-) <-> succinate(2-) + glyoxylate in the intracellular. isocitrate glyoxylate-lyase (succinate-forming) (EC 4.1.3.1), encoded by EcSMS35_4469.
- H2O + acetyl-CoA(4-) + glyoxylate <-> H(+) + CoA + (S)-malate in the intracellular. acetyl-CoA:glyoxylate C-acetyltransferase (thioester-hydrolysing, carboxymethyl-forming) (EC 2.3.3.9, 4.1.3.2), encoded by EcSMS35_3253 or EcSMS35_4468 or MetaCyc_GHHB_3250_MONOMER or MetaCyc_GHHB_4459_MONOMER.
- H(+) + NADH(2-) + oxaloacetate <-> NAD(+) + (S)-malate in the intracellular. (S)-malate:NAD+ oxidoreductase (EC 1.1.1.299, 1.1.1.37, 1.1.1.38), encoded by EcSMS35_3532 or MetaCyc_GHHB_3529_MONOMER.
- H(+) + NADH(2-) + 3-hydroxypyruvate <-> D-glycerate + NAD(+) in the intracellular. D-Glycerate:NAD+ 2-oxidoreductase (EC 1.1.1.26, 1.1.1.29, 1.1.1.79, 1.1.1.81), encoded by EcSMS35_2100.
- H(+) + 3-phospho-D-glycerate + ADP <-> D-glycerate + ATP in the intracellular. ATP:(R)-glycerate 3-phosphotransferase (EC 2.7.1.31), encoded by EcSMS35_0559 or EcSMS35_3419 or MetaCyc_GHHB_557_MONOMER or MetaCyc_GHHB_3416_MONOMER or MetaCyc_GHHB_4853_MONOMER.
- H(+) + 3-hydroxypyruvate + NADPH <-> D-glycerate + NADP(+) in the intracellular. D-Glycerate:NADP+ 2-oxidoreductase (EC 1.1.1.79, 1.1.1.81, 1.1.1.92), encoded by EcSMS35_2100.
- H(+) + NADH(2-) + 2-hydroxy-3-oxopropanoate <-> D-glycerate + NAD(+) in the intracellular. (R)-Glycerate:NAD+ oxidoreductase (EC 1.1.1.-, 1.1.1.60), encoded by EcSMS35_0552 or EcSMS35_3420 or EcSMS35_4864 or MetaCyc_GHHB_550_MONOMER.
- H(+) + 2-hydroxy-3-oxopropanoate + NADPH <-> D-glycerate + NADP(+) in the intracellular. (R)-Glycerate:NADP+ oxidoreductase (EC 1.1.1.60), encoded by EcSMS35_0552 or EcSMS35_3420 or EcSMS35_4864 or MetaCyc_GHHB_550_MONOMER or MetaCyc_GHHB_3417_MONOMER or MetaCyc_GHHB_4854_MONOMER.
- H(+) + NADPH + glyoxylate <-> glycolate + NADP(+) in the intracellular. glycolate:NADP+ oxidoreductase (EC 1.1.1.26, 1.1.1.79), encoded by EcSMS35_2100 or EcSMS35_3255 or EcSMS35_3256 or EcSMS35_3257.
- hydrogen peroxide + glyoxylate <-> glycolate + dioxygen in the intracellular. Glycolate:oxygen 2-oxidoreductase (EC 1.1.3.-, 1.1.3.15), encoded by EcSMS35_3255 or EcSMS35_3256 or EcSMS35_3257 or EcSMS35_2100.
- H2O + glycolaldehyde + NAD(+) <-> 2 H(+) + NADH(2-) + glycolate in the intracellular. glycolaldehyde:NAD+ oxidoreductase (EC 1.2.1.21), encoded by EcSMS35_1757 or MetaCyc_GHHB_1755_MONOMER.
- H2O + 2-phosphonatoglycolate(3-) <-> glycolate + phosphate in the intracellular. 2-Phosphoglycolate phosphohydrolase (EC 3.1.3.18), encoded by EcSMS35_3661 or MetaCyc_GHHB_3657_MONOMER.
- H(+) + NADH(2-) + glyoxylate <-> glycolate + NAD(+) in the intracellular. Glycolate:NAD+ oxidoreductase (EC 1.1.1.26, 1.1.1.29, 1.1.1.79), encoded by EcSMS35_2100 or EcSMS35_3255 or EcSMS35_3256 or EcSMS35_3257.
- AH2 + glyoxylate <-> glycolate + an oxidized electron acceptor in the intracellular. glycolate:acceptor 2-oxidoreductase (EC 1.1.99.14), encoded by EcSMS35_2100 or EcSMS35_3255 or EcSMS35_3256 or EcSMS35_3257 or MetaCyc_GHHB_3252_MONOMER or MetaCyc_GHHB_3253_MONOMER or MetaCyc_GHHB_3254_MONOMER.
- formate + NAD(+) <-> NADH(2-) + CO(2) in the intracellular. Formate:NAD+ oxidoreductase (EC 1.2.1.2), encoded by EcSMS35_1698 or EcSMS35_1699 or EcSMS35_1700 or EcSMS35_4278 or EcSMS35_4279 or EcSMS35_4280 or EcSMS35_4542 or MetaCyc_GHHB_2841_MONOMER or MetaCyc_GHHB_2842_MONOMER or MetaCyc_GHHB_2843_MONOMER or MetaCyc_GHHB_2844_MONOMER or MetaCyc_GHHB_2846_MONOMER or MetaCyc_GHHB_1696_MONOMER or MetaCyc_GHHB_1697_MONOMER or MetaCyc_GHHB_1698_MONOMER or MetaCyc_GHHB_4272_MONOMER or MetaCyc_GHHB_4273_MONOMER or MetaCyc_GHHB_4274_MONOMER or MetaCyc_GHHB_4533_MONOMER.
- H(+) + oxalyl-CoA(5-) <-> CO(2) + formyl-CoA(4-) in the intracellular. oxalyl-CoA carboxy-lyase (formyl-CoA-forming) (EC 4.1.1.8), encoded by EcSMS35_2523.
- H(+) + 2 glyoxylate <-> CO(2) + 2-hydroxy-3-oxopropanoate in the intracellular. glyoxylate carboxy-lyase (dimerizing; tartronate-semialdehyde-forming) (EC 4.1.1.47), encoded by EcSMS35_0550 or EcSMS35_4866 or MetaCyc_GHHB_451_MONOMER or MetaCyc_GHHB_548_MONOMER or MetaCyc_GHHB_4856_MONOMER.
- 3-hydroxypyruvate <-> 2-hydroxy-3-oxopropanoate in the intracellular. hydroxypyruvate aldose-ketose-isomerase (EC 5.3.1.22), encoded by EcSMS35_0551 or EcSMS35_4865 or MetaCyc_GHHB_549_MONOMER or MetaCyc_GHHB_4855_MONOMER.
- glycine + (6S)-5,6,7,8-tetrahydrofolate + NAD(+) <-> NADH(2-) + CO(2) + NH4(+) + (6R)-5,10-methylenetetrahydrofolate in the intracellular. glycine synthase (EC 1.4.4.2, 1.8.1.4, 2.1.2.10), encoded by EcSMS35_3036 or EcSMS35_3037 or MetaCyc_GHHB_3032_MONOMER.
- (6R)-5,10-methylenetetrahydrofolate + H2O + glycine <-> L-serine + (6S)-5,6,7,8-tetrahydrofolate in the intracellular. 5,10-Methylenetetrahydrofolate:glycine hydroxymethyltransferase (EC 2.1.2.1), encoded by EcSMS35_2704 or EcSMS35_3037 or MetaCyc_GHHB_2702_MONOMER.
- L-serine + glyoxylate <-> glycine + 3-hydroxypyruvate in the intracellular. L-Serine:glyoxylate aminotransferase (EC 2.6.1.45), encoded by EcSMS35_2704.
- H2O + 10-formyltetrahydrofolate(2-) <-> H(+) + formate + (6S)-5,6,7,8-tetrahydrofolate in the intracellular. 10-Formyltetrahydrofolate amidohydrolase (EC 3.5.1.10), encoded by EcSMS35_1909 or MetaCyc_GHHB_1907_MONOMER.
- H(+) + NADH(2-) + glycolaldehyde <-> ethylene glycol + NAD(+) in the intracellular. 1,2-Ethanediol:NAD+ oxidoreductase (EC 1.1.1.77), encoded by EcSMS35_2939 or MetaCyc_GHHB_2935_MONOMER.
- H(+) + NADH(2-) + 2-hydroxy-3-oxosuccinate(2-) <-> (2R,3S)-tartrate + NAD(+) in the intracellular. meso-tartrate:NAD+ oxidoreductase (EC 1.1.1.93, 1.3.1.7), encoded by EcSMS35_1388 or MetaCyc_GHHB_1386_MONOMER.
- H(+) + NADH(2-) + 2-hydroxy-3-oxosuccinate(2-) <-> NAD(+) + L-tartrate in the intracellular. R06180 (EC 1.1.1.93), encoded by EcSMS35_1388 or MetaCyc_GHHB_1386_MONOMER.
- H2O + oxaloacetate <-> L-tartrate in the intracellular. (R,R)-tartrate hydro-lyase (oxaloacetate-forming) (EC 4.2.1.32, 4.2.1.81), encoded by EcSMS35_3354 or EcSMS35_3355 or MetaCyc_GHHB_3351_MONOMER or MetaCyc_GHHB_3352_MONOMER.
- H(+) + L-glutamine zwitterion + ADP + phosphate <-> NH4(+) + ATP + L-glutamate in the intracellular. L-Glutamate:ammonia ligase (ADP-forming) (EC 6.3.1.2), encoded by EcSMS35_4255 or EcSMS35_0528 or EcSMS35_1648 or MetaCyc_GHHB_4249_MONOMER.
- 2 H2O + dioxygen <-> 2 hydrogen peroxide in the intracellular. hydrogen-peroxide:hydrogen-peroxide oxidoreductase (EC 1.11.1.21, 1.11.1.6), encoded by EcSMS35_1459 or MetaCyc_GHHB_1457_MONOMER or MetaCyc_GHHB_4384_MONOMER.
- 2 H(+) + 3-phospho-D-glycerate + 2-phosphonatoglycolate(3-) <-> D-ribulose 1,5-bisphosphate(4-) + dioxygen in the intracellular. D-Ribulose 1,5-bisphosphate oxygenase (EC 4.1.1.-, 4.1.1.39), encoded by EcSMS35_3286 or EcSMS35_4206.
- H(+) + NADPH + oxalyl-CoA(5-) <-> CoA + NADP(+) + glyoxylate in the intracellular. Glyoxylate:NADP+ oxidoreductase (CoA-oxalylating) (EC 1.2.1.17), no gene assigned.
- pyruvate + glyoxylate <-> 4-hydroxy-2-oxoglutarate(2-) in the intracellular. 4-hydroxy-2-oxoglutarate glyoxylate-lyase (pyruvate-forming) (EC 4.1.1.3, 4.1.2.14, 4.1.3.16), encoded by EcSMS35_1337.
- H2O + cis-aconitate(3-) <-> citrate in the intracellular. citrate hydro-lyase (cis-aconitate-forming) (EC 4.2.1.3, 4.2.1.4), encoded by EcSMS35_0128 or EcSMS35_0794 or EcSMS35_1853 or MetaCyc_GHHB_128_MONOMER or MetaCyc_GHHB_1851_MONOMER.
- H2O + acetyl-CoA(4-) + oxaloacetate <-> H(+) + CoA + citrate in the intracellular. acetyl-CoA:oxaloacetate C-acetyltransferase (thioester-hydrolysing) (EC 2.3.3.1, 2.3.3.3, 4.1.3.7), encoded by EcSMS35_0732 or EcSMS35_0634 or EcSMS35_0635 or EcSMS35_0636 or MetaCyc_GHHB_730_MONOMER.
- CoA + acetoacetyl-CoA(4-) <-> 2 acetyl-CoA(4-) in the intracellular. Acetyl-CoA:acetyl-CoA C-acetyltransferase (EC 2.3.1.16, 2.3.1.9), encoded by EcSMS35_2373 or EcSMS35_2992.
- succinyl-CoA(5-) <-> (R)-methylmalonyl-CoA(5-) in the intracellular. (R)-Methylmalonyl-CoA CoA-carbonylmutase (EC 5.4.99.2), encoded by EcSMS35_3053.
- H2O + crotonoyl-CoA(4-) <-> (R)-3-hydroxybutanoyl-CoA(4-) in the intracellular. (3R)-3-Hydroxybutanoyl-CoA hydro-lyase (EC 1.1.1.36, 4.2.1.55), no gene assigned.

Genes: EcSMS35_0128, EcSMS35_0794, EcSMS35_1853, MetaCyc_GHHB_128_MONOMER, MetaCyc_GHHB_1851_MONOMER, EcSMS35_0732, EcSMS35_0634, EcSMS35_0635, EcSMS35_0636, MetaCyc_GHHB_730_MONOMER, EcSMS35_3532, MetaCyc_GHHB_3529_MONOMER, EcSMS35_2373, EcSMS35_2992, EcSMS35_4255, EcSMS35_0528, EcSMS35_1648, MetaCyc_GHHB_4249_MONOMER, EcSMS35_0559, EcSMS35_3419, MetaCyc_GHHB_557_MONOMER, MetaCyc_GHHB_3416_MONOMER, MetaCyc_GHHB_4853_MONOMER, EcSMS35_2704, EcSMS35_3037, MetaCyc_GHHB_2702_MONOMER, EcSMS35_2100, EcSMS35_3053, EcSMS35_3253, EcSMS35_4468, MetaCyc_GHHB_3250_MONOMER, MetaCyc_GHHB_4459_MONOMER, EcSMS35_0551, EcSMS35_4865, MetaCyc_GHHB_549_MONOMER, MetaCyc_GHHB_4855_MONOMER, EcSMS35_1337, EcSMS35_4469, EcSMS35_1909, MetaCyc_GHHB_1907_MONOMER, EcSMS35_2523, EcSMS35_3255, EcSMS35_3256, EcSMS35_3257, EcSMS35_1698, EcSMS35_1699, EcSMS35_1700, EcSMS35_4278, EcSMS35_4279, EcSMS35_4280, EcSMS35_4542, MetaCyc_GHHB_2841_MONOMER, MetaCyc_GHHB_2842_MONOMER, MetaCyc_GHHB_2843_MONOMER, MetaCyc_GHHB_2844_MONOMER, MetaCyc_GHHB_2846_MONOMER, MetaCyc_GHHB_1696_MONOMER, MetaCyc_GHHB_1697_MONOMER, MetaCyc_GHHB_1698_MONOMER, MetaCyc_GHHB_4272_MONOMER, MetaCyc_GHHB_4273_MONOMER, MetaCyc_GHHB_4274_MONOMER, MetaCyc_GHHB_4533_MONOMER, EcSMS35_1757, MetaCyc_GHHB_1755_MONOMER, EcSMS35_2939, MetaCyc_GHHB_2935_MONOMER, EcSMS35_0552, EcSMS35_3420, EcSMS35_4864, MetaCyc_GHHB_550_MONOMER, MetaCyc_GHHB_3417_MONOMER, MetaCyc_GHHB_4854_MONOMER, EcSMS35_0550, EcSMS35_4866, MetaCyc_GHHB_451_MONOMER, MetaCyc_GHHB_548_MONOMER, MetaCyc_GHHB_4856_MONOMER, EcSMS35_1388, MetaCyc_GHHB_1386_MONOMER, EcSMS35_3354, EcSMS35_3355, MetaCyc_GHHB_3351_MONOMER, MetaCyc_GHHB_3352_MONOMER, EcSMS35_3661, MetaCyc_GHHB_3657_MONOMER, EcSMS35_3036, MetaCyc_GHHB_3032_MONOMER, EcSMS35_1459, MetaCyc_GHHB_1457_MONOMER, MetaCyc_GHHB_4384_MONOMER, EcSMS35_3286, EcSMS35_4206, MetaCyc_GHHB_3252_MONOMER, MetaCyc_GHHB_3253_MONOMER, MetaCyc_GHHB_3254_MONOMER

Subsystem: Glyoxylate and dicarboxylate metabolism